Propanoate metabolism in Anabaena sp. PCC 7108
Subsystem of Anabaena_sp__PCC_7108_net_KBase_model (jackmeersman/ComputationalBiologyResearch), a genome-scale metabolic model of Anabaena sp. PCC 7108. It holds 7 reactions and 4 genes.
The model file names no subsystems; reactions are grouped by the subsystem or pathway that their identifiers have in BiGG, VMH, KEGG or MetaCyc, so a group may be only a fragment of its pathway.

1. (S)-2-Methyl-3-oxopropanoyl-CoA:pyruvate carboxyltransferase, EC 2.1.3.1
   Pyruvate + D-methylmalonyl-CoA <-> Oxaloacetate + Propionyl-CoA  (cytosol_0)
   Genes: kb|g.32082.CDS.4767

2. Malonyl CoA pyruvate carboxytransferase, EC 2.1.3.1
   Pyruvate + Malonyl-CoA <-> Acetyl-CoA + Oxaloacetate  (cytosol_0)
   Genes: kb|g.32082.CDS.4767

3. Propanoate:CoA ligase (ADP-forming), EC 6.2.1.13
   ATP + CoA + Propionate <-> ADP + Phosphate + Propionyl-CoA  (cytosol_0)
   Genes: kb|g.32082.CDS.2275

4. 3 oxopropanoate NADP oxidoreductase CoA malonylating, EC 1.2.1.-, 1.2.1.18, 1.2.1.75
   NADP + CoA + 3-Oxopropanoate <-> NADPH + H+ + Malonyl-CoA  (cytosol_0)
   Genes: kb|g.32082.CDS.2730

5. ATP propanoate adenylyltransferase, EC 6.2.1.1, 6.2.1.17
   PPi + Propionyladenylate -> ATP + Propionate  (cytosol_0)
   Genes: kb|g.32082.CDS.2275

6. ATP propanoate phosphotransferase, EC 2.7.2.1, 2.7.2.15
   ATP + Propionate <-> ADP + Propionyl phosphate  (cytosol_0)
   Genes: kb|g.32082.CDS.102

7. Propionyladenylate CoA propionyltransferase, EC 6.2.1.1, 6.2.1.17
   CoA + Propionyladenylate -> AMP + H+ + Propionyl-CoA  (cytosol_0)
   Genes: kb|g.32082.CDS.2275